One subsystem of Phenylobacterium-zucineum (paromita98/RECONSTRUCTION-OF-GENOME-SCALE-METABOLIC-MODEL), a genome-scale metabolic model of Phenylobacterium zucineum: 4 reactions and 1 gene.

- ATP + ACP + Myristic acid -> H+ + AMP + PPi + Myristoyl-ACP in the cytosol. myristate-[acyl-carrier-protein] ligase (EC 6.2.1.20), encoded by NC_011144_1_2292194_2293666. MetaNetX MNXR117985.
- ATP + ACP + ddca -> H+ + AMP + PPi + Dodecanoyl-ACP in the cytosol. laurate-[acyl-carrier-protein] ligase (EC 6.2.1.20), encoded by NC_011144_1_2292194_2293666. MetaNetX MNXR117984.
- ATP + ACP + Decanoate -> H+ + AMP + PPi + Decanoyl-ACP in the cytosol. acyl-[acyl-carrier-protein] synthetase  (n-C10:0) (EC 6.2.1.20), encoded by NC_011144_1_2292194_2293666.
- ATP + ACP + octanoate -> H+ + AMP + PPi + Octanoyl-ACP in the cytosol. acyl-[acyl-carrier-protein] synthetase  (n-C8:0) (EC 6.2.1.20), encoded by NC_011144_1_2292194_2293666. MetaNetX MNXR121825.

Subsystem: heptadecane biosynthesis